Exchange and demand reactions in Gardnerella vaginalis
Subsystem of 2702.95 (emmamglass/bacterialvaginosis_interactions), a genome-scale metabolic model of Gardnerella vaginalis. It holds 104 reactions.

Boundary reactions, extracellular, both ways: L-ala-L-leu; Verbascose; Glycerophosphoglycerol; Sphinganine 1-phosphate; Supraene; Co3+; L-alanine-D-glutamate-meso-2,6-diaminoheptanedioate-D-alanine; Trithionate; Mg; Farnesylfarnesylgeraniol; 5-Methyltetrahydrofolate; Cl-; Farnesyldiphosphate; (2R)-2-azaniumyl-4-{[(2R)-2-azaniumyl-2-carboxylatoethyl]sulfanyl}butanoate; NH3; dAMP; Ala-Ala; Mn2+; Fe2+; FADH2; LL-2,6-Diaminopimelate; Dethiobiotin; Na+; Tetradecenoyl-CoA; L-ala-L-his; UDP-N-acetylglucosamine; L-ala-L-gln; L-Malate; TPP; K+; Citrate; tetracosanoate; Ca2+; H+; Nitrite; methymenaquinol 7; Menaquinol 8; O2; H2O; L-Alanine; L-Arginine; L-Asparagine; L-Aspartate; L-Cysteine; L-Glutamine; L-Glutamate; Glycine; L-Histidine; L-Isoleucine; L-Leucine; L-Lysine; L-Methionine; L-Phenylalanine; L-Proline; L-Serine; L-Threonine; L-Tryptophan; L-Tyrosine; L-Valine; D-Glucose; Co2+; hexadecanoyl-acp; 4MOP; UDP-2,3-bis(3-hydroxytetradecanoyl)glucosamine; Putrescine; Succinate; PACT; Niacin; Citrulline; Prephenate; 2-Hydroxybutyrate; 5-10-Methylenetetrahydrofolate; Galactose; Dephospho-CoA; Quinolinate; fe3; Sarcosine; Acetyl-ACP; Dihydropteroate; N-Acetyl-D-glucosamine1-phosphate; 3-Methyl-2-oxobutanoate; kdo2-lipid iva; Glycerophosphoethanolamine; N-Acetylputrescine; Phosphopantetheine; Pantoate; Malonyl-CoA; FAD; 3MOP; 2-Dehydropantoate; L-Cystine; Selenite; Oxaloacetate; Sulfite; Sulfate; Selenate; 6-hydroxymethyl dihydropterin; N2.

Boundary reactions, extracellular, leaves the system: 2-Oxoglutarate; Fumarate; Phosphate; 1,3-Bisphospho-D-glycerate; Isocitrate.

Boundary reactions, cytosol, leaves the system: Biomass.